AGORA2 Streptococcus mutans 11SSST2: Vitamin B12 metabolism
Organism: Streptococcus mutans 11SSST2
12 reactions and 3 genes.

1. adenosylcobyric acid synthase (glutamine-hydrolysing) (ADCYRS), EC 6.3.5.10
   Adenosyl cobyrinate diamide + 4 ATP + 4 L-glutamine + 4 Water → adenosyl-cobyric acid + 4 ADP + 4 L-glutamate + 4 proton + 4 hydrogenphosphate  (cytosol)
   Genes: WP_002270955.1

2. Cobinamide adenyltransferase (CBIAT), EC 2.5.1.17
   ATP + Cobinamide + proton ⇌ Adenosyl cobinamide + triphosphate(5-)  (cytosol)

3. Adenosyl cobinamide kinase (GTP) (ADOCBIK2), EC 2.7.1.156
   Adenosyl cobinamide + GTP → Adenosyl cobinamide phosphate + GDP + proton  (cytosol)

4. Adenosyl cobinamide phosphate guanyltransferase (ACBIPGT), EC 2.7.1.156
   Adenosyl cobinamide phosphate + GTP + proton → Adenosine-GDP-cobinamide + Diphosphate  (cytosol)

5. Adenosylcobalamin 5-phosphate synthase (ADOCBLS), EC 3.1.3.73
   Adenosine-GDP-cobinamide + N1-(alpha-D-ribosyl)-5,6-dimethylbenzimidazole → Adenosylcobalamin + GMP + proton  (cytosol)

6. precorrin-8X methylmutase (CPC8MM), EC 5.4.1.2
   cobalt-precorrin 8 ⇌ Cobyrinate  (cytosol)
   Genes: SMU33_RS06000 or WP_002274941.1

7. precorrin-8X methylmutase (PC8XM), EC 5.4.1.2
   proton + Precorrin 8 → Hydrogenobyrinate  (cytosol)
   Genes: WP_002274941.1 or SMU33_RS06000

8. protoporphyrinogen oxidase (anaerobic) (PPPGO3), EC 1.3.3.4
   3 Fumarate + Protoporphyrinogen IX → Protoporphyrin + 3 Succinate  (cytosol)

9. alpha-ribazole 5-phosphate phosphatase (RZ5PP), EC 3.1.3.-
   N1-(5-Phospho-alpha-D-ribosyl)-5,6-dimethylbenzimidazole + Water → hydrogenphosphate + N1-(alpha-D-ribosyl)-5,6-dimethylbenzimidazole  (cytosol)

10. uroporphyrinogen methyltransferase (UPP3MT), EC 2.1.1.107
   2 S-Adenosyl-L-methionine + Uroporphyrinogen III → 2 S-Adenosyl-L-homocysteine + dihydrosirohydrochlorin + proton  (cytosol)

11. sirohydrochlorin dehydrogenase (NAD) (SHCHD2), EC 1.3.1.76, 2.1.1.107
   dihydrosirohydrochlorin + Nicotinamide adenine dinucleotide → proton + Nicotinamide adenine dinucleotide - reduced + sirohydrochlorin  (cytosol)

12. sirohydrochlorin ferrochelatase (SHCHF), EC 2.1.1.107, 1.3.1.76, 4.99.1.4
   Fe2+ + sirohydrochlorin → 3 proton + Siroheme  (cytosol)